gapfilled_cpd00037_c0 (C-CoMP-STC/GEM-mit1002): Lysine degradation
Organism: an organism or community that the file does not name
10 reactions and 2 genes.
The model file names no subsystems; reactions are grouped by the subsystem or pathway that their identifiers have in BiGG, VMH, KEGG or MetaCyc, so a group may be only a fragment of its pathway.

1. L-Lysine 2,3-aminomutase, EC 5.4.3.2
   L-Lysine <=> L-beta-Lysine  (cytosol)
   Genes: 661

2. Butanoyl-CoA:(acceptor) 2,3-oxidoreductase, EC 1.3.1.44, 1.3.8.1
   NADH + H+ + Crotonyl-CoA => NAD + Butyryl-CoA  (cytosol)
   Genes: 3377

3. Butanoyl-CoA:acetoacetate CoA-transferase, EC 2.8.3.9
   Butyryl-CoA + Acetoacetate <=> Butyrate + Acetoacetyl-CoA  (cytosol)

4. 6-Amino-2-oxohexanoate cyclation
   2-Oxo-6-aminocaproate => H2O + H+ + delta1-Piperideine-2-carboxylate  (cytosol)

5. 5-Aminopentanamide amidohydrolase, EC 3.5.1.30
   H2O + 5-Aminopentanamide => NH3 + 5-Aminopentanoate  (cytosol)

6. 5-Aminopentanoate:2-oxoglutarate aminotransferase, EC 2.6.1.48
   2-Oxoglutarate + 5-Aminopentanoate <=> L-Glutamate + 5-Oxopentanoate  (cytosol)

7. glutarate-semialdehyde:NAD+ oxidoreductase, EC 1.2.1.20
   H2O + NAD + 5-Oxopentanoate <=> NADH + 2 H+ + Glutarate  (cytosol)

8. L-Pipecolate:oxygen 1,6-oxidoreductase, EC 1.5.3.7
   O2 + L-Pipecolate => H2O2 + H+ + delta1-Piperideine-6-L-carboxylate  (cytosol)

9. lysine racemase, EC 5.1.1.5, 5.1.1.9
   L-Lysine <=> D-Lysine  (cytosol)

10. L-lysine carboxy-lyase (cadaverine-forming), EC 4.1.1.18
   L-Lysine + H+ => CO2 + Cadaverine  (cytosol)